Pathway: Arginine biosynthesis - Ralstonia solanacearum CMR15
KEGG pathway rsm00220
Organism: Ralstonia solanacearum CMR15 (Prokaryotes > Bacteria > Betaproteobacteria > Ralstonia)
Genes are placed on KEGG's reference pathway by orthology. The organism may not use every step.
Class: Metabolism > Amino acid metabolism

## Ornithine biosynthesis, glutamate => ornithine (module M00028, complete in this genome)
Step 1: L-Glutamate => N-Acetyl-L-glutamate. Acetyl-CoA + L-Glutamate <=> CoA + N-Acetyl-L-glutamate (R00259, EC 2.3.1.1). Catalysed by amino-acid N-acetyltransferase: CMR15_mp10122; glutamate N-acetyltransferase / amino-acid N-acetyltransferase: argJ (CMR15_10582); amino-acid N-acetyltransferase: argA (CMR15_20456).
Step 2: N-Acetyl-L-glutamate => N-Acetyl-L-glutamate 5-phosphate. ATP + N-Acetyl-L-glutamate <=> ADP + N-Acetyl-L-glutamate 5-phosphate (R02649, EC 2.7.2.8). Catalysed by acetylglutamate kinase: argB (CMR15_30872).
Step 3: N-Acetyl-L-glutamate 5-phosphate => N-Acetyl-L-glutamate 5-semialdehyde. N-Acetyl-L-glutamate 5-semialdehyde + Orthophosphate + NADP+ <=> N-Acetyl-L-glutamate 5-phosphate + NADPH + H+ (R03443, EC 1.2.1.38). Catalysed by N-acetyl-gamma-glutamyl-phosphate reductase: argC (CMR15_30766).
Step 4: N-Acetyl-L-glutamate 5-semialdehyde => N-Acetylornithine. N-Acetylornithine + 2-Oxoglutarate <=> N-Acetyl-L-glutamate 5-semialdehyde + L-Glutamate (R02283, EC 2.6.1.11). Catalysed by acetylornithine/N-succinyldiaminopimelate aminotransferase: argD (CMR15_10943).
Step 5: N-Acetylornithine => L-Ornithine. N-Acetylornithine + H2O <=> Acetate + L-Ornithine (R00669, EC 3.5.1.16). Catalysed by acetylornithine deacetylase: argE (CMR15_11643). Alternatively: N-Acetylornithine + L-Glutamate <=> L-Ornithine + N-Acetyl-L-glutamate (R02282, EC 2.3.1.35). Catalysed by glutamate N-acetyltransferase / amino-acid N-acetyltransferase: argJ.

## Arginine biosynthesis, ornithine => arginine (module M00844, complete in this genome)
Step 1: Carbamoyl phosphate + L-Ornithine => L-Citrulline. Carbamoyl phosphate + L-Ornithine <=> Orthophosphate + L-Citrulline (R01398, EC 2.1.3.3). Catalysed by ornithine carbamoyltransferase: argF (CMR15_10806).
Step 2: L-Citrulline + L-Aspartate => N-(L-Arginino)succinate. ATP + L-Citrulline + L-Aspartate <=> AMP + Diphosphate + N-(L-Arginino)succinate (R01954, EC 6.3.4.5). Catalysed by argininosuccinate synthase: argG (CMR15_10807).
Step 3: N-(L-Arginino)succinate => L-Arginine + Fumarate. N-(L-Arginino)succinate <=> Fumarate + L-Arginine (R01086, EC 4.3.2.1). Catalysed by argininosuccinate lyase: argH (CMR15_11013).

## Ornithine-ammonia cycle (module M00978, partly present)
Step 1: Ammonia => L-Glutamine. ATP + L-Glutamate + Ammonia <=> ADP + Orthophosphate + L-Glutamine (R00253, EC 6.3.1.2). Catalysed by glutamine synthetase: glnA (CMR15_mp10870).
Step 2: L-Glutamine => Carbamoyl phosphate. 2 ATP + L-Glutamine + HCO3- + H2O <=> 2 ADP + Orthophosphate + L-Glutamate + Carbamoyl phosphate (R00575, EC 6.3.5.5). Catalysed by carbamoyl-phosphate synthase large subunit: carB (CMR15_11475); carbamoyl-phosphate synthase small subunit: carA (CMR15_11473).
Step 3: Carbamoyl phosphate => L-Citrulline. Reaction R01398 (argF), as in step 1 of module M00844.
Step 4: L-Citrulline => N-(L-Arginino)succinate. Reaction R01954 (argG), as in step 2 of module M00844.
Step 5: N-(L-Arginino)succinate => L-Arginine. Reaction R01086 (argH), as in step 3 of module M00844.
Step 6: L-Arginine => CO2 + Ammonia. Reaction R13308. No gene is listed for this step.

## Further reactions
N-Acetyl-L-citrulline => L-Citrulline. N-Acetyl-L-citrulline + H2O <=> Acetate + L-Citrulline (R09107, EC 3.5.1.16). Catalysed by acetylornithine deacetylase: argE.
L-Arginine => L-Ornithine + Urea. L-Arginine + H2O <=> L-Ornithine + Urea (R00551, EC 3.5.3.1). Catalysed by arginase: rocF (CMR15_30753), CMR15_mp30100.
L-Glutamate <=> Ammonia. L-Glutamate + NAD+ + H2O <=> 2-Oxoglutarate + Ammonia + NADH + H+ (R00243, EC 1.4.1.3). Catalysed by glutamate dehydrogenase (NAD(P)+): gdhA (CMR15_30426).
L-Glutamate <=> Ammonia. L-Glutamate + NADP+ + H2O <=> 2-Oxoglutarate + Ammonia + NADPH + H+ (R00248, EC 1.4.1.3). Catalysed by glutamate dehydrogenase (NAD(P)+): gdhA.
L-Glutamine => Ammonia. L-Glutamine + H2O <=> L-Glutamate + Ammonia (R00256, EC 3.5.1.2, 6.3.5.5). Catalysed by glutaminase: glsA (CMR15_mp20252); carbamoyl-phosphate synthase large subunit: carB; carbamoyl-phosphate synthase small subunit: carA.
Urea => Ammonia + HCO3-. Urea + 2 H2O <=> HCO3- + 2 Ammonia (R13420, EC 3.5.1.5). Catalysed by urease subunit alpha: ureC (CMR15_11344); urease subunit beta: ureB (CMR15_11343); urease subunit gamma: ureA (CMR15_11341).
2-Oxoglutarate => L-Glutamate. L-Alanine + 2-Oxoglutarate <=> Pyruvate + L-Glutamate (R00258, EC 2.6.1.2). Catalysed by alanine-synthesizing transaminase: CMR15_20537.
2-Oxoglutarate => L-Glutamate. L-Aspartate + 2-Oxoglutarate <=> Oxaloacetate + L-Glutamate (R00355, EC 2.6.1.1). Catalysed by aspartate aminotransferase: aatA2 (CMR15_mp20024), aatA (CMR15_mp20337).

## Compounds on the reference map, across all species
CO2; Ammonia; L-Glutamate; 2-Oxoglutarate; L-Aspartate; L-Arginine; L-Glutamine; L-Ornithine; Urea; Fumarate; Carbamoyl phosphate; L-Citrulline; N-Acetylornithine; N-Acetyl-L-glutamate; Urea-1-carboxylate; N-Acetyl-L-glutamate 5-semialdehyde; N-(L-Arginino)succinate; N-Acetyl-L-glutamate 5-phosphate; N-Acetyl-L-citrulline; LysW-L-glutamate; LysW-L-glutamyl 5-phosphate; LysW-L-glutamate 5-semialdehyde; LysW-L-ornithine

## Modules complete in this genome
Ornithine biosynthesis, glutamate => ornithine (M00028)
Arginine biosynthesis, ornithine => arginine (M00844)

## Related pathways
Citrate cycle (TCA cycle); Pyrimidine metabolism; Alanine, aspartate and glutamate metabolism; Arginine and proline metabolism; D-Amino acid metabolism; Nitrogen metabolism
